# Metabolic pathways - Microbacterium lemovicicum (part 7 of 7)
KEGG pathway mlv01100
Organism: Microbacterium lemovicicum (Prokaryotes > Bacteria > Actinomycetota > Microbacterium)
Projected from a reference pathway through KEGG orthologs, so not all of it need apply to this organism.

Further reactions:
- sn-Glycerol 3-phosphate <=> Glycerone phosphate. sn-Glycerol 3-phosphate + NAD+ <=> Glycerone phosphate + NADH + H+ (R00842, EC 1.1.1.94). Catalysed by glycerol-3-phosphate dehydrogenase (NAD(P)+): gpsA (CVS47_01677).
- sn-Glycerol 3-phosphate <=> Glycerone phosphate. sn-Glycerol 3-phosphate + NADP+ <=> Glycerone phosphate + NADPH + H+ (R00844, EC 1.1.1.94). Catalysed by glycerol-3-phosphate dehydrogenase (NAD(P)+): gpsA.
- sn-Glycerol 3-phosphate <=> Glycerol. ATP + Glycerol <=> ADP + sn-Glycerol 3-phosphate (R00847, EC 2.7.1.30). Catalysed by glycerol kinase: glpK (CVS47_00958).
- sn-Glycerol 3-phosphate <=> Glycerone phosphate. sn-Glycerol 3-phosphate + FAD <=> Glycerone phosphate + FADH2 (R00848, EC 1.1.5.3). Catalysed by glycerol-3-phosphate dehydrogenase: glpD (CVS47_00960).
- 1,2-Diacyl-sn-glycerol <=> Phosphatidate. ATP + 1,2-Diacyl-sn-glycerol <=> ADP + Phosphatidate (R02240, EC 2.7.1.107). Catalysed by diacylglycerol kinase (ATP): dagK_1 (CVS47_00807), dagK_2 (CVS47_01920).
- 1,2-Diacyl-sn-glycerol <=> 1,2-Diacyl-3-alpha-D-glucosyl-sn-glycerol. UDP-glucose + 1,2-Diacyl-sn-glycerol <=> UDP + 1,2-Diacyl-3-alpha-D-glucosyl-sn-glycerol (R10850, EC 2.4.1.337). Catalysed by 1,2-diacylglycerol 3-alpha-glucosyltransferase: CVS47_03185.
- N-Acetyl-D-glucosamine 6-phosphate <=> D-Glucosamine 6-phosphate. N-Acetyl-D-glucosamine 6-phosphate + H2O <=> D-Glucosamine 6-phosphate + Acetate (R02059, EC 3.5.1.25). Catalysed by N-acetylglucosamine-6-phosphate deacetylase: nagA (CVS47_00652).
- 1-Aminocyclopropane-1-carboxylate <=> 2-Oxobutanoate. 1-Aminocyclopropane-1-carboxylate + H2O <=> 2-Oxobutanoate + Ammonia (R00997, EC 3.5.99.7). Catalysed by 1-aminocyclopropane-1-carboxylate deaminase: acdS (CVS47_00979).
- Globotriaosylceramide <=> Globoside. H2O + Globoside <=> N-Acetyl-D-galactosamine + Globotriaosylceramide (R05963, EC 3.2.1.52). Catalysed by hexosaminidase: CVS47_00653.
- GM3 <=> GM2. GM2 + H2O <=> GM3 + N-Acetyl-D-galactosamine (R06004, EC 3.2.1.52). Catalysed by hexosaminidase: CVS47_00653.
- CDP-diacylglycerol <=> Phosphatidylglycerophosphate. CDP-diacylglycerol + sn-Glycerol 3-phosphate <=> CMP + Phosphatidylglycerophosphate (R01801, EC 2.7.8.5). Catalysed by CDP-diacylglycerol---glycerol-3-phosphate 3-phosphatidyltransferase: pgsA2 (CVS47_01066).
- Cardiolipin <=> Phosphatidylglycerol. 2 Phosphatidylglycerol <=> Cardiolipin + Glycerol (R07390, EC 2.7.8.-). Catalysed by cardiolipin synthase A/B: clsA (CVS47_00241).
- D-Glucose 6-phosphate <=> D-Glucose. ATP + D-Glucose <=> ADP + D-Glucose 6-phosphate (R00299, EC 2.7.1.2). Catalysed by glucokinase: mak, glkA.
- D-Glucose 6-phosphate <=> D-Fructose 6-phosphate (R00771, EC 5.3.1.9). Catalysed by glucose-6-phosphate isomerase: pgi_1, pgi_2.
- Lactosylceramide <=> Glucosylceramide. Lactosylceramide + H2O <=> Glucosylceramide + D-Galactose (R03355, EC 3.2.1.23). Catalysed by beta-galactosidase: CVS47_02874, lacZ.
- Lactosylceramide sulfate <=> Gangliotriaosylceramide-II3 sulfate. Gangliotriaosylceramide-II3 sulfate + H2O <=> Lactosylceramide sulfate + N-Acetyl-D-galactosamine (R12963, EC 3.2.1.52). Catalysed by hexosaminidase: CVS47_00653.
- Glutathione <=> Cys-Gly. Glutathione + H2O <=> Cys-Gly + L-Glutamate (R00494, EC 3.4.19.13). Catalysed by gamma-glutamyltranspeptidase / glutathione hydrolase: ywrD (CVS47_01840).
- Cys-Gly <=> Glycine + L-Cysteine. Cys-Gly + H2O <=> L-Cysteine + Glycine (R00899, EC 3.4.11.1, 3.4.11.2). Catalysed by leucyl aminopeptidase: pepA_1 (CVS47_01452), pepA_2 (CVS47_01473); aminopeptidase N: pepN_2 (CVS47_01586).
- Glutathione <=> (5-L-Glutamyl)-L-amino acid. Glutathione + L-Amino acid <=> Cys-Gly + (5-L-Glutamyl)-L-amino acid (R01262, EC 2.3.2.2). Catalysed by gamma-glutamyltranspeptidase / glutathione hydrolase: ywrD.
- R-S-Glutathione <=> R-S-Cysteinylglycine. R-S-Glutathione + H2O <=> R-S-Cysteinylglycine + L-Glutamate (R03916, EC 2.3.2.2). Catalysed by gamma-glutamyltranspeptidase / glutathione hydrolase: ywrD.
- R-S-Cysteinylglycine <=> S-Substituted L-cysteine. R-S-Cysteinylglycine + H2O <=> S-Substituted L-cysteine + Glycine (R04951, EC 3.4.11.1, 3.4.11.2). Catalysed by leucyl aminopeptidase: pepA_1, pepA_2; aminopeptidase N: pepN_2.
- Glutathione disulfide <=> Glutathione. Hydrogen peroxide + 2 Glutathione <=> Glutathione disulfide + 2 H2O (R00274, EC 1.11.1.9). Catalysed by glutathione peroxidase: btuE (CVS47_01507).
- L-Fucose <=> L-Fucono-1,5-lactone. L-Fucose + NAD+ <=> L-Fucono-1,5-lactone + NADH + H+ (R08926, EC 1.1.1.122). Catalysed by D-threo-aldose 1-dehydrogenase: fdh, pld1.
- Nitroalkane <=> Nitrite. Ethylnitronate + Oxygen + Reduced FMN <=> Acetaldehyde + Nitrite + FMN + H2O (R00025, EC 1.13.12.16). Catalysed by nitronate monooxygenase: CVS47_02440.
- Peptide <=> L-Proline. Peptide + H2O <=> L-Proline + Peptide (R00135, EC 3.4.11.5). Catalysed by proline iminopeptidase: pip (CVS47_00176).
- 4-Carboxy-4-hydroxy-2-oxoadipate <=> Oxaloacetate. 4-Carboxy-4-hydroxy-2-oxoadipate <=> Oxaloacetate + Pyruvate (R00350, EC 4.1.3.17). Catalysed by 4-hydroxy-4-methyl-2-oxoglutarate aldolase: galC.
- 4-Hydroxy-2-oxoglutarate <=> Glyoxylate. 4-Hydroxy-2-oxoglutarate <=> Pyruvate + Glyoxylate (R00470, EC 4.1.3.42). Catalysed by 2-dehydro-3-deoxyphosphogluconate aldolase / (4S)-4-hydroxy-2-oxoglutarate aldolase: eda.
- ITP <=> IMP. ITP + H2O <=> IMP + Diphosphate (R00720, EC 3.6.1.66). Catalysed by XTP/dITP diphosphohydrolase: CVS47_01785.
- ITP <=> IDP. ATP + IDP <=> ADP + ITP (R00722, EC 2.7.4.6). Catalysed by nucleoside-diphosphate kinase: ndkA.
- Ethanol <=> Acetaldehyde. Ethanol + NADP+ <=> Acetaldehyde + NADPH + H+ (R00746, EC 1.1.1.2). Catalysed by alcohol dehydrogenase (NADP+): adhc1 (CVS47_02858).
- Ethanol <=> Acetaldehyde. Ethanol + NAD+ <=> Acetaldehyde + NADH + H+ (R00754, EC 1.1.1.1). Catalysed by alcohol dehydrogenase, propanol-preferring: adhT.
- Mannitol <=> D-Fructose. Mannitol + NAD+ <=> D-Fructose + NADH + H+ (R00868, EC 1.1.1.67). Catalysed by mannitol 2-dehydrogenase: por_2 (CVS47_02946).
- D-Sorbitol <=> D-Fructose. D-Sorbitol + NAD+ <=> D-Fructose + NADH + H+ (R00875, EC 1.1.1.14). Catalysed by L-iditol 2-dehydrogenase: gutB.
- Dolichyl phosphate D-mannose <=> GDP-mannose + Dolichyl phosphate. GDP-mannose + Dolichyl phosphate <=> GDP + Dolichyl phosphate D-mannose (R01009, EC 2.4.1.83). Catalysed by dolichol-phosphate mannosyltransferase: CVS47_00183, CVS47_00200.
- O-Acetyl-L-homoserine <=> L-Homocysteine. O-Acetyl-L-homoserine + Hydrogen sulfide <=> L-Homocysteine + Acetate (R01287, EC 2.5.1.49). Catalysed by O-acetylhomoserine (thiol)-lyase: mgl, megL.
- 1,4-beta-D-Xylan <=> D-Xylose. D-Xylose + 1,4-beta-D-Xylan <=> 1,4-beta-D-Xylan + H2O (R01433, EC 3.2.1.37). Catalysed by xylan 1,4-beta-xylosidase: CVS47_02128, CVS47_02882.
- D-Xylose <=> D-Xylulose (R01432, EC 5.3.1.5). Catalysed by xylose isomerase: xylA_1.
- D-Xylose <=> Xylitol. Xylitol + Oxygen <=> D-Xylose + Hydrogen peroxide (R07152, EC 1.1.3.41). Catalysed by alditol oxidase: xyoA (CVS47_02873).
- Deoxycytidine <=> dCMP. dCMP + H2O <=> Deoxycytidine + Orthophosphate (R01664, EC 3.1.3.5). Catalysed by 5'-nucleotidase: yhcR_1, CVS47_01529, yhcR_2; 5'-nucleotidase: nagD.
- Pyridoxal <=> Pyridoxamine. Pyridoxamine + H2O + Oxygen <=> Pyridoxal + Ammonia + Hydrogen peroxide (R01710, EC 1.4.3.5). Catalysed by pyridoxamine 5'-phosphate oxidase: pdxH_1, pdxH_2.
- Pyridoxal <=> Pyridoxine. Pyridoxine + Oxygen <=> Pyridoxal + Hydrogen peroxide (R01711, EC 1.4.3.5). Catalysed by pyridoxamine 5'-phosphate oxidase: pdxH_1, pdxH_2.
- O-Acetyl-L-homoserine <=> L-Homoserine. Acetyl-CoA + L-Homoserine <=> CoA + O-Acetyl-L-homoserine (R01776, EC 2.3.1.31). Catalysed by homoserine O-acetyltransferase/O-succinyltransferase: metX.
- O-Acetyl-L-homoserine <=> L-Homocysteine. O-Acetyl-L-homoserine + Thiosulfate + Thioredoxin + H+ <=> L-Homocysteine + Sulfite + Thioredoxin disulfide + Acetate (R02026). Catalysed by cystathionine gamma-synthase: metB; O-acetylhomoserine (thiol)-lyase: mgl, megL.
- Imidazole-4-acetaldehyde <=> Imidazole-4-acetate. Imidazole-4-acetaldehyde + NAD+ + H2O <=> Imidazole-4-acetate + NADH + H+ (R04065, EC 1.2.1.3). Catalysed by aldehyde dehydrogenase (NAD+): aldA.
- Mannitol <=> D-Mannitol 1-phosphate. D-Mannitol 1-phosphate + H2O <=> Mannitol + Orthophosphate (R02167, EC 3.1.3.22). Catalysed by mannitol-1-/sugar-/sorbitol-6-phosphatase: yfbT (CVS47_02958).
- D-Mannitol 1-phosphate <=> D-Fructose 6-phosphate. D-Mannitol 1-phosphate + NAD+ <=> D-Fructose 6-phosphate + NADH + H+ (R00758, EC 1.1.1.17). Catalysed by mannitol-1-phosphate 5-dehydrogenase: mtlD (CVS47_00711).
- Nicotinamide-beta-riboside <=> Nicotinamide. Nicotinamide-beta-riboside + Orthophosphate <=> Nicotinamide + alpha-D-Ribose 1-phosphate (R02294, EC 2.4.2.1). Catalysed by purine-nucleoside phosphorylase: punA.
- Nicotinamide-beta-riboside <=> Nicotinamide D-ribonucleotide. Nicotinamide D-ribonucleotide + H2O <=> Nicotinamide-beta-riboside + Orthophosphate (R02323, EC 3.1.3.5). Catalysed by 5'-nucleotidase: yhcR_1, CVS47_01529, yhcR_2; 5'-nucleotidase: nagD.
- Nicotinamide D-ribonucleotide <=> NAD+. NAD+ + H2O <=> AMP + Nicotinamide D-ribonucleotide (R00103, EC 3.6.1.22). Catalysed by NAD+ diphosphatase: nudC_2.
- Nicotinamide D-ribonucleotide <=> NAD+. ATP + Nicotinamide D-ribonucleotide <=> Diphosphate + NAD+ (R00137, EC 2.7.7.18). Catalysed by nicotinate-nucleotide adenylyltransferase: nadD.
- Nicotinamide D-ribonucleotide <=> Nicotinate D-ribonucleotide. Nicotinamide D-ribonucleotide + H2O <=> Nicotinate D-ribonucleotide + Ammonia (R02322, EC 3.5.1.42). Catalysed by nicotinamide-nucleotide amidase: pncC (CVS47_01067).
- L-Rhamnose <=> L-Rhamnulose (R02437, EC 5.3.1.14). Catalysed by L-rhamnose isomerase / sugar isomerase: xylA_2 (CVS47_02932).
- L-Rhamnulose <=> L-Rhamnulose 1-phosphate. ATP + L-Rhamnulose <=> ADP + L-Rhamnulose 1-phosphate (R03014, EC 2.7.1.5). Catalysed by rhamnulokinase: rhaB_1.
- Deoxycytidine <=> Deoxyuridine. Deoxycytidine + H2O <=> Deoxyuridine + Ammonia (R02485, EC 3.5.4.5). Catalysed by cytidine deaminase: cdd.
- Deoxyuridine <=> dUMP. ATP + Deoxyuridine <=> ADP + dUMP (R02099, EC 2.7.1.21). Catalysed by thymidine kinase: tdk.
- Deoxyuridine <=> dUMP. dUMP + H2O <=> Deoxyuridine + Orthophosphate (R02102, EC 3.1.3.5). Catalysed by 5'-nucleotidase: yhcR_1, CVS47_01529, yhcR_2; 5'-nucleotidase: nagD.
- Deoxyuridine <=> Uracil. Deoxyuridine + Orthophosphate <=> Uracil + 2-Deoxy-D-ribose 1-phosphate (R02484, EC 2.4.2.4, 2.4.2.1). Catalysed by thymidine phosphorylase: deoA; purine-nucleoside phosphorylase: punA.
- Mannitol <=> D-Mannitol 1-phosphate. Protein N(pi)-phospho-L-histidine + Mannitol <=> Protein histidine + D-Mannitol 1-phosphate (R02704, EC 2.7.1.197). Catalysed by mannitol PTS system EIIA component: mtlF (CVS47_00712); mannitol PTS system EIICBA or EIICB component: mtlA (CVS47_00713).
- beta-D-Fructose 6-phosphate <=> alpha-D-Glucose 6-phosphate. alpha-D-Glucose 6-phosphate <=> beta-D-Fructose 6-phosphate (R02740, EC 5.3.1.9). Catalysed by glucose-6-phosphate isomerase: pgi_1, pgi_2.
- 2-Deoxy-D-ribose 5-phosphate <=> D-Glyceraldehyde 3-phosphate. 2-Deoxy-D-ribose 5-phosphate <=> D-Glyceraldehyde 3-phosphate + Acetaldehyde (R01066, EC 4.1.2.4). Catalysed by deoxyribose-phosphate aldolase: deoC (CVS47_00998).
- 3-Oxoacyl-[acyl-carrier protein] <=> (3R)-3-Hydroxyacyl-[acyl-carrier protein]. (3R)-3-Hydroxyacyl-[acyl-carrier protein] + NADP+ <=> 3-Oxoacyl-[acyl-carrier protein] + NADPH + H+ (R02767, EC 1.1.1.100). Catalysed by 3-oxoacyl-[acyl-carrier protein] reductase: fabG1, fabG_3, fabG_8.
- UDP-N-acetylmuramoyl-L-alanine <=> UDP-N-acetylmuramoyl-L-alanyl-D-glutamate. ATP + UDP-N-acetylmuramoyl-L-alanine + D-Glutamate <=> ADP + Orthophosphate + UDP-N-acetylmuramoyl-L-alanyl-D-glutamate (R02783, EC 6.3.2.9). Catalysed by UDP-N-acetylmuramoylalanine--D-glutamate ligase: murD (CVS47_01171).
- UDP-N-acetylmuramoyl-L-alanyl-gamma-D-glutamyl-L-lysine <=> UDPMurNAc(oyl-L-Ala-D-gamma-Glu-L-Lys-D-Ala-D-Ala). ATP + UDP-N-acetylmuramoyl-L-alanyl-gamma-D-glutamyl-L-lysine + D-Alanyl-D-alanine <=> ADP + Orthophosphate + UDPMurNAc(oyl-L-Ala-D-gamma-Glu-L-Lys-D-Ala-D-Ala) (R04573, EC 6.3.2.10). Catalysed by UDP-N-acetylmuramoyl-tripeptide--D-alanyl-D-alanine ligase: murF.
- UDPMurNAc(oyl-L-Ala-D-gamma-Glu-L-Lys-D-Ala-D-Ala) <=> MurAc(oyl-L-Ala-D-gamma-Glu-L-Lys-D-Ala-D-Ala)-diphospho-undecaprenol. UDPMurNAc(oyl-L-Ala-D-gamma-Glu-L-Lys-D-Ala-D-Ala) + di-trans,poly-cis-Undecaprenyl phosphate <=> UMP + MurAc(oyl-L-Ala-D-gamma-Glu-L-Lys-D-Ala-D-Ala)-diphospho-undecaprenol (R05629, EC 2.7.8.13). Catalysed by phospho-N-acetylmuramoyl-pentapeptide-transferase: mraY.
- MurAc(oyl-L-Ala-D-gamma-Glu-L-Lys-D-Ala-D-Ala)-diphospho-undecaprenol <=> Undecaprenyl-diphospho-N-acetylmuramoyl-(N-acetylglucosamine)-L-alanyl-gamma-D-glutamyl-L-lysyl-D-alanyl-D-alanine. MurAc(oyl-L-Ala-D-gamma-Glu-L-Lys-D-Ala-D-Ala)-diphospho-undecaprenol + UDP-N-acetyl-alpha-D-glucosamine <=> Undecaprenyl-diphospho-N-acetylmuramoyl-(N-acetylglucosamine)-L-alanyl-gamma-D-glutamyl-L-lysyl-D-alanyl-D-alanine + UDP (R05662, EC 2.4.1.227). Catalysed by UDP-N-acetylglucosamine--N-acetylmuramyl-(pentapeptide) pyrophosphoryl-undecaprenol N-acetylglucosamine transferase: murG_2.
- XTP <=> Xanthosine 5'-phosphate. XTP + H2O <=> Xanthosine 5'-phosphate + Diphosphate (R02720, EC 3.6.1.66). Catalysed by XTP/dITP diphosphohydrolase: CVS47_01785.
- Pantetheine <=> Pantetheine 4'-phosphate. ATP + Pantetheine <=> ADP + Pantetheine 4'-phosphate (R02971, EC 2.7.1.33). Catalysed by type I pantothenate kinase: coaA.
- UDP-N-acetylmuramoyl-L-alanine <=> UDP-N-acetylmuramate. ATP + UDP-N-acetylmuramate + L-Alanine <=> ADP + Orthophosphate + UDP-N-acetylmuramoyl-L-alanine (R03193, EC 6.3.2.8). Catalysed by UDP-N-acetylmuramate--alanine ligase: murC (CVS47_01175).
- O-Acetyl-L-homoserine <=> L-Cystathionine. O-Acetyl-L-homoserine + L-Cysteine <=> L-Cystathionine + Acetate (R03217, EC 2.5.1.48). Catalysed by cystathionine gamma-synthase: metB.
- 4-Trimethylammoniobutanal <=> 4-Trimethylammoniobutanoate. 4-Trimethylammoniobutanal + NAD+ + H2O <=> 4-Trimethylammoniobutanoate + NADH + H+ (R03283, EC 1.2.1.3). Catalysed by aldehyde dehydrogenase (NAD+): aldA.
- 2-Carboxy-2,5-dihydro-5-oxofuran-2-acetate <=> 3-Carboxy-cis,cis-muconate (R03307, EC 5.5.1.2). Catalysed by 3-carboxy-cis,cis-muconate cycloisomerase: pcaB (CVS47_03088).
- 3-Carboxy-cis,cis-muconate <=> 3,4-Dihydroxybenzoate. 3,4-Dihydroxybenzoate + Oxygen <=> 3-Carboxy-cis,cis-muconate (R01631, EC 1.13.11.3). Catalysed by protocatechuate 3,4-dioxygenase, alpha subunit: pcaG (CVS47_03089); protocatechuate 3,4-dioxygenase, beta subunit: pcaH (CVS47_03090).
- 2-Carboxy-2,5-dihydro-5-oxofuran-2-acetate <=> 2-Oxo-2,3-dihydrofuran-5-acetate. 2-Carboxy-2,5-dihydro-5-oxofuran-2-acetate <=> 2-Oxo-2,3-dihydrofuran-5-acetate + CO2 (R03470, EC 4.1.1.44). Catalysed by 4-carboxymuconolactone decarboxylase: CVS47_03086.
- Carbamate <=> Carbamoyl phosphate. ATP + Carbamate <=> ADP + Carbamoyl phosphate (R01395, EC 6.3.5.5). Catalysed by carbamoyl-phosphate synthase large subunit: carB; carbamoyl-phosphate synthase small subunit: carA.
- D-Allose 6-phosphate <=> D-Allulose 6-phosphate (R09030, EC 5.3.1.6). Catalysed by ribose 5-phosphate isomerase B: rpiB, derI1_1, derI1_2.
- L-Selenocysteine <=> L-Alanine + Hydrogen selenide. L-Selenocysteine + Reduced acceptor <=> Hydrogen selenide + L-Alanine + Acceptor (R03599, EC 4.4.1.16). Catalysed by cysteine desulfurase / selenocysteine lyase: csd (CVS47_02740).
- Phylloquinone <=> Phylloquinol. Phylloquinone + NADH + H+ <=> Phylloquinol + NAD+ (R03816, EC 1.6.5.2). Catalysed by NAD(P)H dehydrogenase (quinone): qorB_1, qorB_2.
- Glutaminyl-tRNA <=> L-Glutamyl-tRNA(Gln). Glutaminyl-tRNA + L-Glutamate + Orthophosphate + ADP <=> L-Glutamyl-tRNA(Gln) + L-Glutamine + ATP + H2O (R03905, EC 6.3.5.7). Catalysed by aspartyl-tRNA(Asn)/glutamyl-tRNA(Gln) amidotransferase subunit A: gatA_1 (CVS47_01613); aspartyl-tRNA(Asn)/glutamyl-tRNA(Gln) amidotransferase subunit B: gatB (CVS47_01612); aspartyl-tRNA(Asn)/glutamyl-tRNA(Gln) amidotransferase subunit C: gatC (CVS47_01614).
- 3-Hydroxyisovaleryl-CoA <=> 3-Methylcrotonyl-CoA. 3-Hydroxyisovaleryl-CoA <=> 3-Methylcrotonyl-CoA + H2O (R04137, EC 4.2.1.17). Catalysed by enoyl-CoA hydratase: echA8_2.
- Globoside <=> alpha-D-Galactosyl-(1->4)-beta-D-galactosyl-(1->4)-beta-D-glucosyl-(1<->1)-ceramide. alpha-D-Galactosyl-(1->4)-beta-D-galactosyl-(1->4)-beta-D-glucosyl-(1<->1)-ceramide + N-Acetyl-D-galactosamine <=> Globoside + H2O (R04184, EC 3.2.1.52). Catalysed by hexosaminidase: CVS47_00653.
- (2S,3S)-3-Hydroxy-2-methylbutanoyl-CoA <=> 2-Methylbut-2-enoyl-CoA. (2S,3S)-3-Hydroxy-2-methylbutanoyl-CoA <=> 2-Methylbut-2-enoyl-CoA + H2O (R04204, EC 4.2.1.17). Catalysed by enoyl-CoA hydratase: echA8_2.
- 2-Methylbut-2-enoyl-CoA <=> (S)-2-Methylbutanoyl-CoA. (S)-2-Methylbutanoyl-CoA + Acceptor <=> 2-Methylbut-2-enoyl-CoA + Reduced acceptor (R03172, EC 1.3.8.5, 1.3.8.7). Catalysed by acyl-CoA dehydrogenase: mmgC_1; short-chain 2-methylacyl-CoA dehydrogenase: mmgC_2.
- (1E)-4-Oxobut-1-ene-1,2,4-tricarboxylate <=> (1E,3E)-4-Hydroxybuta-1,3-diene-1,2,4-tricarboxylate (R07839, EC 5.3.2.8). Catalysed by 4-oxalomesaconate tautomerase: galD (CVS47_03113).
- 4-Hydroxyphenylethanol <=> 4-Hydroxyphenylacetaldehyde. 4-Hydroxyphenylethanol + NAD+ <=> 4-Hydroxyphenylacetaldehyde + NADH + H+ (R04304, EC 1.1.1.90). Catalysed by aryl-alcohol dehydrogenase: xylB_2, xylB_3.
- 4-Carboxy-4-hydroxy-2-oxoadipate <=> (1E)-4-Oxobut-1-ene-1,2,4-tricarboxylate. 4-Carboxy-4-hydroxy-2-oxoadipate <=> (1E)-4-Oxobut-1-ene-1,2,4-tricarboxylate + H2O (R04478, EC 4.2.1.83). Catalysed by 4-oxalomesaconate hydratase: galB (CVS47_03111).
- N-Acetyl-D-galactosaminyl-(N-acetylneuraminyl)-D-galactosyl-D-glucosylceramide <=> GM3. N-Acetyl-D-galactosaminyl-(N-acetylneuraminyl)-D-galactosyl-D-glucosylceramide + H2O <=> GM3 + N-Acetyl-D-galactosamine (R04586, EC 3.2.1.52). Catalysed by hexosaminidase: CVS47_00653.
- Phenylpropanoate <=> cis-3-(Carboxy-ethyl)-3,5-cyclo-hexadiene-1,2-diol. Phenylpropanoate + Oxygen + NADH + H+ <=> cis-3-(Carboxy-ethyl)-3,5-cyclo-hexadiene-1,2-diol + NAD+ (R06782, EC 1.14.12.19). Catalysed by 3-phenylpropionate/trans-cinnamate dioxygenase ferredoxin component: hcaC.
- 5-Hydroxyindoleacetaldehyde <=> 5-Hydroxyindoleacetate. 5-Hydroxyindoleacetaldehyde + NAD+ + H2O <=> 5-Hydroxyindoleacetate + H+ + NADH (R04903, EC 1.2.1.3). Catalysed by aldehyde dehydrogenase (NAD+): aldA.
- L-Selenocysteine <=> L-Selenocystathionine. O-Phosphorylhomoserine + L-Selenocysteine <=> L-Selenocystathionine + Orthophosphate (R04944, EC 2.5.1.48). Catalysed by cystathionine gamma-synthase: metB.
- L-Selenocystathionine <=> Selenohomocysteine. L-Selenocystathionine + H2O <=> Selenohomocysteine + Ammonia + Pyruvate (R04941, EC 4.4.1.13). Catalysed by cysteine-S-conjugate beta-lyase: metC_1, CVS47_01247, metC_2.
- Selenohomocysteine <=> L-Selenomethionine. Selenohomocysteine + 5-Methyltetrahydropteroyltri-L-glutamate <=> L-Selenomethionine + Tetrahydropteroyltri-L-glutamate (R09365, EC 2.1.1.14). Catalysed by 5-methyltetrahydropteroyltriglutamate--homocysteine methyltransferase: xecA1.
- L-Selenomethionine <=> Selenomethionyl-tRNA(Met). ATP + L-Selenomethionine + tRNA(Met) <=> AMP + Diphosphate + Selenomethionyl-tRNA(Met) (R04773, EC 6.1.1.10). Catalysed by methionyl-tRNA synthetase: metG (CVS47_02003).
- L-Selenocysteine <=> L-Selenocystathionine. O-Succinyl-L-homoserine + L-Selenocysteine <=> L-Selenocystathionine + Succinate (R04946, EC 2.5.1.48). Catalysed by cystathionine gamma-synthase: metB.
- D-Urobilinogen <=> Bilirubin beta-diglucuronide. Bilirubin beta-diglucuronide + 2 H2O + 3 Reduced acceptor <=> D-Urobilinogen + 2 D-Glucuronate + 3 Acceptor (R04979, EC 3.2.1.31). Catalysed by beta-glucuronidase: uidA_2.
- GA2 <=> Lactosylceramide. GA2 + H2O <=> Lactosylceramide + N-Acetyl-D-galactosamine (R03492, EC 3.2.1.52). Catalysed by hexosaminidase: CVS47_00653.
- trans-3-Chloroacrylic acid <=> trans-3-Chloroallyl aldehyde. trans-3-Chloroallyl aldehyde + H2O <=> trans-3-Chloroacrylic acid + 2 H+ (R05237, EC 1.2.1.3). Catalysed by aldehyde dehydrogenase (NAD+): aldA.
- trans-3-Chloroallyl aldehyde <=> trans-3-Chloro-2-propene-1-ol. trans-3-Chloro-2-propene-1-ol + NAD+ <=> trans-3-Chloroallyl aldehyde + NADH + H+ (R05233, EC 1.1.1.1). Catalysed by alcohol dehydrogenase, propanol-preferring: adhT.
- cis-3-Chloroacrylic acid <=> cis-3-Chloroallyl aldehyde. cis-3-Chloroallyl aldehyde + H2O <=> cis-3-Chloroacrylic acid + 2 H+ (R05238, EC 1.2.1.3). Catalysed by aldehyde dehydrogenase (NAD+): aldA.
- cis-3-Chloroallyl aldehyde <=> cis-3-Chloro-2-propene-1-ol. cis-3-Chloro-2-propene-1-ol + NAD+ <=> cis-3-Chloroallyl aldehyde + NADH + H+ (R05234, EC 1.1.1.1). Catalysed by alcohol dehydrogenase, propanol-preferring: adhT.
- Chloroacetic acid <=> Chloroacetaldehyde. Chloroacetaldehyde + NAD+ + H2O <=> Chloroacetic acid + NADH + H+ (R05286, EC 1.2.1.3). Catalysed by aldehyde dehydrogenase (NAD+): aldA.
- 4-Chlorocatechol <=> 5-Chloro-2-hydroxymuconic semialdehyde. 4-Chlorocatechol + Oxygen <=> 5-Chloro-2-hydroxymuconic semialdehyde (R05406, EC 1.13.11.2). Catalysed by catechol 2,3-dioxygenase: bphC_2; catechol 2,3-dioxygenase: catE.
- L-Allothreonine <=> Glycine. L-Allothreonine <=> Glycine + Acetaldehyde (R06171, EC 4.1.2.48). Catalysed by threonine aldolase: ltaE.
- (R)-Lipoate <=> Lipoyl-AMP. ATP + (R)-Lipoate <=> Diphosphate + Lipoyl-AMP (R07770, EC 6.3.1.20). Catalysed by lipoate---protein ligase: CVS47_02868.
- Linamarin <=> Acetone cyanohydrin. Linamarin + H2O <=> Acetone cyanohydrin + beta-D-Glucose (R10040, EC 3.2.1.21). Catalysed by beta-glucosidase: CVS47_00167, CVS47_02125; beta-glucosidase: bglA, bglB_1.
- (S)-2-Aminobutanoate <=> 2-Oxobutanoate. (S)-2-Aminobutanoate + 2-Oxoglutarate <=> 2-Oxobutanoate + L-Glutamate (R10991, EC 2.6.1.42). Catalysed by branched-chain amino acid aminotransferase: ilvE.
- (R)-Lipoate <=> Enzyme N6-(lipoyl)lysine. ATP + (R)-Lipoate + [Lipoyl-carrier protein]-L-lysine <=> Protein N6-(lipoyl)lysine + AMP + Diphosphate (R11143, EC 6.3.1.20). Catalysed by lipoate---protein ligase: CVS47_02868.
- (R)-Lipoate <=> Lipoylprotein. ATP + (R)-Lipoate + Glycine cleavage system H <=> Lipoylprotein + AMP + Diphosphate (R12433, EC 6.3.1.20). Catalysed by lipoate---protein ligase: CVS47_02868.
- Dihydrolipoate <=> Dihydrolipoyl-AMP. ATP + Dihydrolipoate <=> Dihydrolipoyl-AMP + Diphosphate (R12434). Catalysed by lipoate---protein ligase: CVS47_02868.
- Bilirubin <=> Biliverdin. Bilirubin + Oxidised coenzyme F420-(gamma-Glu)n <=> Biliverdin + Reduced coenzyme F420-(gamma-Glu)n (R12481, EC 1.3.98.-). Catalysed by F420H(2)-dependent biliverdin reductase: CVS47_02798.
- Daidzin <=> Daidzein. Daidzin + H2O <=> Daidzein + beta-D-Glucose (R13051, EC 3.2.1.21). Catalysed by beta-glucosidase: CVS47_00167, CVS47_02125; beta-glucosidase: bglA, bglB_1.
- Acyl-[acyl-carrier protein] + Malonyl-[acyl-carrier protein] <=> 3-Oxoacyl-[acyl-carrier protein] + CO2 + Acyl-carrier protein (R02768, EC 2.3.1.179). Catalysed by 3-oxoacyl-[acyl-carrier-protein] synthase II: fabF.

Other genes on the map:
- atpB (CVS47_00940): ATP synthase subunit a [K02108]
- atpF (CVS47_00942): ATP synthase subunit b [K02109]
- atpE (CVS47_00941): ATP synthase subunit c [K02110]
- atpA (CVS47_00944): ATP synthase subunit alpha [K02111; EC 7.1.2.2, 7.2.2.1]
- atpD (CVS47_00946): ATP synthase subunit beta [K02112; EC 7.1.2.2, 7.2.2.1]
- atpH (CVS47_00943): ATP synthase subunit delta [K02113]
- atpC (CVS47_00947): ATP synthase epsilon chain [K02114]
- atpG (CVS47_00945): ATP synthase gamma chain [K02115]
- ctaD (CVS47_01195): putative cytochrome c oxidase subunit 1 [K02274; EC 7.1.1.9]
- ctaC (CVS47_01194): Cytochrome c oxidase subunit 2 [K02275; EC 7.1.1.9]
- ctaE (CVS47_01202): Cytochrome c oxidase subunit 3 [K02276; EC 7.1.1.9]
- nagB (CVS47_00647): Glucosamine-6-phosphate deaminase [K02564; EC 3.5.99.6]
- pbpB (CVS47_01168): Penicillin-binding protein PbpB [K03587; EC 3.4.16.4]
- ndh (CVS47_01957): NADH dehydrogenase [K03885; EC 1.6.5.9]
- qcrC (CVS47_01201): Cytochrome bc1 complex cytochrome c subunit [K03889; EC 7.1.1.8]
- qcrA (CVS47_01200): Cytochrome bc1 complex Rieske iron-sulfur subunit [K03890; EC 7.1.1.8]
- qcrB (CVS47_01199): Cytochrome bc1 complex cytochrome b subunit [K03891; EC 7.1.1.8]
- pbpA (CVS47_00021): Penicillin-binding protein [K05364]
- pbpG_2 (CVS47_02536): D-alanyl-D-alanine endopeptidase [K07258; EC 3.4.16.4]
- CVS47_03045: hypothetical protein [K07258; EC 3.4.16.4]
- dacC (CVS47_01756): D-alanyl-D-alanine carboxypeptidase DacC [K07259; EC 3.4.16.4, 3.4.21.-]
- dac (CVS47_02675): D-alanyl-D-alanine carboxypeptidase [K07259; EC 3.4.16.4, 3.4.21.-]
- yodJ (CVS47_00147): Putative carboxypeptidase YodJ [K07260; EC 3.4.17.14]
- vanYB (CVS47_02384): D-alanyl-D-alanine carboxypeptidase [K07260; EC 3.4.17.14]
- CVS47_00198: hypothetical protein [K14340; EC 2.4.1.-]
- dmdA (CVS47_03107): Dimethylsulfonioproprionate demethylase DmdA [K15066; EC 2.1.1.341]
- gcvT_3 (CVS47_03109): Aminomethyltransferase [K15066; EC 2.1.1.341]
- gcvT_4 (CVS47_03110): Aminomethyltransferase [K15066; EC 2.1.1.341]
- gcvT_5 (CVS47_03141): Aminomethyltransferase [K15066; EC 2.1.1.341]
- ctaF (CVS47_01196): Cytochrome c oxidase polypeptide 4 [K27109; EC 7.1.1.9]

Modules complete in this genome:
- Valine/isoleucine biosynthesis, pyruvate => valine / 2-oxobutanoate => isoleucine (M00019)
- Serine biosynthesis, glycerate-3P => serine (M00020)
- Cysteine biosynthesis, serine => cysteine (M00021)
- Shikimate pathway, phosphoenolpyruvate + erythrose-4P => chorismate (M00022)
- Riboflavin biosynthesis, plants and bacteria, GTP => riboflavin/FMN/FAD (M00125)
- Tetrahydrofolate biosynthesis, GTP => THF (M00126)
- C10-C20 isoprenoid biosynthesis, bacteria (M00364)
- C10-C20 isoprenoid biosynthesis, archaea (M00365)
- Histidine biosynthesis, PRPP => histidine (M00026)
- Ornithine biosynthesis, glutamate => ornithine (M00028)
- De novo purine biosynthesis, PRPP + glutamine => IMP (M00048)
- Adenine ribonucleotide biosynthesis, IMP => ADP,ATP (M00049)
- Guanine ribonucleotide biosynthesis, IMP => GDP,GTP (M00050)
- Pyrimidine ribonucleotide biosynthesis, UMP => UDP/UTP,CDP/CTP (M00052)
- Deoxyribonucleotide biosynthesis, ADP/GDP/CDP/UDP => dATP/dGTP/dCTP/dUTP (M00053)
- beta-Oxidation, acyl-CoA synthesis (M00086)
- Glucuronate degradation, glucuronate => pyruvate + glyceraldehyde-3P (M00061)
- Histidine degradation, histidine => N-formiminoglutamate => glutamate (M00045)
- Succinate dehydrogenase, prokaryotes (M00149)
- Citrate cycle, first carbon oxidation, oxaloacetate => 2-oxoglutarate (M00010)
- Citrate cycle, second carbon oxidation, 2-oxoglutarate => oxaloacetate (M00011)
- Glycolysis, core module involving three-carbon compounds (M00002)
- Gluconeogenesis, oxaloacetate => fructose-6P (M00003)
- Pentose phosphate pathway (Pentose phosphate cycle) (M00004)
- PRPP biosynthesis, ribose-5P => PRPP (M00005)
- Pentose phosphate pathway, oxidative phase, glucose-6P => ribulose-5P (M00006)
- Glycolysis (Embden-Meyerhof pathway), glucose => pyruvate (M00001)
- NAD biosynthesis, aspartate => quinolinate => NAD (M00115)
- Pentose phosphate pathway, non-oxidative phase, fructose-6P => ribose-5P (M00007)
- Citrate cycle (TCA cycle, Krebs cycle) (M00009)
- Proline biosynthesis, glutamate => proline (M00015)
- Lysine biosynthesis, succinyl-DAP pathway, aspartate => lysine (M00016)
- Methionine biosynthesis, aspartate => homoserine => methionine (M00017)
- Threonine biosynthesis, aspartate => homoserine => threonine (M00018)
- C5 isoprenoid biosynthesis, non-mevalonate pathway (M00096)
- Cytochrome bc1 complex respiratory unit (M00151)
- Cytochrome c oxidase, prokaryotes (M00155)
- UDP-Glc biosynthesis, Glc => UDP-Glc (M00549)
- Glycine cleavage system (M00621)
- Galactose degradation, Leloir pathway, galactose => alpha-D-glucose-1P (M00632)
- UDP-Gal biosynthesis, Gal => UDP-Gal (M00554)
- Isoleucine biosynthesis, threonine => 2-oxobutanoate => isoleucine (M00570)
- F-type ATPase, prokaryotes and chloroplasts (M00157)
- Phosphate acetyltransferase-acetate kinase pathway, acetyl-CoA => acetate (M00579)
- Leucine biosynthesis, 2-oxoisovalerate => 2-oxoisocaproate (M00432)
- Pyruvate oxidation, pyruvate => acetyl-CoA (M00307)
- Arginine biosynthesis, ornithine => arginine (M00844)
- dTDP-L-Rha biosynthesis, Glc-1P => dTDP-L-Rha (M00793)
- Lipoic acid biosynthesis, plants and bacteria, octanoyl-ACP => dihydrolipoyl-E2/H (M00881)
- Pyrimidine deoxyribonucleotide biosynthesis, UDP => dTTP (M00938)
- Proline degradation, proline => glutamate (M00970)
- UDP-GlcNAc biosynthesis, prokaryotes, Fru-6P => UDP-GlcNAc (M00909)
- Pyridoxal phosphate biosynthesis, R5P + glyceraldehyde-3P + glutamine => pyridoxal-P (M00916)
- UDP-MurNAc biosynthesis, Fru-6P => UDP-MurNAc (M00995)
- Ornithine-ammonia cycle (M00978)
- UDP-Galf biosynthesis, UDP-Glc => UDP-Galf (M01004)
- Methylcitrate cycle (M00982)
- GDP-Man biosynthesis, Fru-6P => GDP-Man (M01000)
